ROS detoxification in Salmonella enterica subsp enterica serovar Agona str 66 F 99
Subsystem of AGORA2 Salmonella enterica subsp enterica serovar Agona str 66 F 99, a genome-scale metabolic model of Salmonella enterica subsp enterica serovar Agona str 66 F 99, version 2.01. It holds 3 reactions and 9 genes.

- 2 proton + 2 superoxide -> Hydrogen peroxide + O2 in the cytosol. Superoxide Dismutase (EC 1.15.1.1), encoded by SA66_RS13840 or (SA66_RS03270 or WP_000007294.1) or SA66_RS03225 or WP_000122632.1.
- Hydrogen peroxide + Reduced thioredoxin -> 2 Water + Oxidized thioredoxin in the cytosol. hydrogen peroxide reductase (thioredoxin) (EC 1.11.1.7), encoded by SA66_RS22375.
- 2 Hydrogen peroxide -> 2 Water + O2 in the cytosol. Hydrogen-Peroxide:Hydrogen-Peroxide Oxidoreductase Ec:1.11.1.6, encoded by (SA66_RS14095 or WP_000019105.1 or SA66_RS20165) or (WP_000019105.1 or SA66_RS20165 or SA66_RS14095).